One subsystem of MegaModel for ASV00082;seqs=402005;samples=650 from 1 members (ModelSEED/MicrobiomeNotebooks), a genome-scale metabolic model of an organism or community that the file does not name: 15 reactions and 6 genes.
The model file names no subsystems; reactions are grouped by the subsystem or pathway that their identifiers have in BiGG, VMH, KEGG or MetaCyc, so a group may be only a fragment of its pathway.

- L-alanyl-L-aspartate + Water ⇌ L-alanine + L-aspartate in the cytosol. Hydrolysis of L-alanyl-L-aspartate (EC 3.4.11.23), encoded by BN3261_RS01880 or BN3261_RS07905 or BN3261_RS05885 or BN3261_RS16385 or BN3261_RS03805 or BN3261_RS16380. MetaNetX MNXR63966.
- L-alanyl-L-glutamine + Water ⇌ L-alanine + L-glutamine in the cytosol. Hydrolysis of L-alanyl-L-glutamine (EC 3.4.11.23), encoded by BN3261_RS07905 or BN3261_RS01880 or BN3261_RS05885 or BN3261_RS03805 or BN3261_RS16380 or BN3261_RS16385. MetaNetX MNXR63967.
- L-alanyl-L-glutamate + Water ⇌ L-alanine + L-glutamate in the cytosol. Hydrolysis of L-alanyl-L-glutamate (EC 3.4.11.23), encoded by BN3261_RS07905 or BN3261_RS01880 or BN3261_RS05885 or BN3261_RS16385 or BN3261_RS16380 or BN3261_RS03805. MetaNetX MNXR46338.
- L-alanylglycine + Water ⇌ L-alanine + Glycine in the cytosol. Hydrolysis of L-alanylglycine (EC 3.4.11.23), encoded by BN3261_RS01880 or BN3261_RS07905 or BN3261_RS05885 or BN3261_RS03805 or BN3261_RS16380 or BN3261_RS16385. MetaNetX MNXR63968.
- L-alanyl-L-histidine + Water ⇌ L-histidine + L-alanine in the cytosol. Hydrolysis of L-alanyl-L-histidine (EC 3.4.11.23), encoded by BN3261_RS07905 or BN3261_RS01880 or BN3261_RS05885 or BN3261_RS16380 or BN3261_RS03805 or BN3261_RS16385. MetaNetX MNXR63969.
- L-alanyl-L-leucine + Water ⇌ L-leucine + L-alanine in the cytosol. Hydrolysis of L-alanyl-L-leucine (EC 3.4.11.23), encoded by BN3261_RS01880 or BN3261_RS07905 or BN3261_RS05885 or BN3261_RS16380 or BN3261_RS03805 or BN3261_RS16385. MetaNetX MNXR14387.
- L-alanyl-L-threonine + Water ⇌ L-threonine + L-alanine in the cytosol. Hydrolysis of L-alanyl-L-threonine (EC 3.4.11.23), encoded by BN3261_RS07905 or BN3261_RS01880 or BN3261_RS05885 or BN3261_RS16380 or BN3261_RS03805 or BN3261_RS16385. MetaNetX MNXR80879.
- L-methionyl-L-alanine + Water ⇌ L-alanine + L-methionine in the cytosol. Hydrolysis of L-methionyl-L-alanine (EC 3.4.11.23), encoded by BN3261_RS01880 or BN3261_RS07905 or BN3261_RS05885 or BN3261_RS16385 or BN3261_RS03805 or BN3261_RS16380. MetaNetX MNXR80876.
- Glycyl-L-methionine + Water ⇌ Glycine + L-methionine in the cytosol. Hydrolysis of Glycyl-L-methionine (EC 3.4.11.23), encoded by BN3261_RS07905 or BN3261_RS01880 or BN3261_RS05885 or BN3261_RS16385 or BN3261_RS16380 or BN3261_RS03805. MetaNetX MNXR63965.
- Glycyl-L-asparagine + Water ⇌ L-asparagine + Glycine in the cytosol. Hydrolysis of Glycyl-L-asparagine (EC 3.4.11.23), encoded by BN3261_RS01880 or BN3261_RS07905 or BN3261_RS05885 or BN3261_RS03805 or BN3261_RS16380 or BN3261_RS16385. MetaNetX MNXR63971.
- Glycyl-L-aspartate + Water ⇌ L-aspartate + Glycine in the cytosol. Hydrolysis of Glycyl-L-aspartate (EC 3.4.11.23), encoded by BN3261_RS07905 or BN3261_RS01880 or BN3261_RS05885 or BN3261_RS16380 or BN3261_RS03805 or BN3261_RS16385. MetaNetX MNXR63975.
- Glycyl-L-glutamine + Water ⇌ L-glutamine + Glycine in the cytosol. Hydrolysis of Glycyl-L-glutamine (EC 3.4.11.23), encoded by BN3261_RS01880 or BN3261_RS07905 or BN3261_RS05885 or BN3261_RS03805 or BN3261_RS16380 or BN3261_RS16385. MetaNetX MNXR63972.
- Glycyl-L-glutamate + Water ⇌ L-glutamate + Glycine in the cytosol. Hydrolysis of Glycyl-L-glutamate (EC 3.4.11.23), encoded by BN3261_RS01880 or BN3261_RS07905 or BN3261_RS05885 or BN3261_RS03805 or BN3261_RS16380 or BN3261_RS16385. MetaNetX MNXR63973.
- Glycyl-L-tyrosine + Water ⇌ L-tyrosine + Glycine in the cytosol. Hydrolysis of Glycyl-L-tyrosine (EC 3.4.11.23), encoded by BN3261_RS07905 or BN3261_RS01880 or BN3261_RS05885 or BN3261_RS16385 or BN3261_RS03805 or BN3261_RS16380. MetaNetX MNXR29607.
- Gly-Cys + Water → L-cysteine + Glycine in the cytosol. Gly-Cys aminopeptidase, encoded by BN3261_RS07905 or BN3261_RS01880 or BN3261_RS05885 or BN3261_RS16385 or BN3261_RS16380 or BN3261_RS03805. MetaNetX MNXR29604.

Subsystem: Peptide metabolism